# Cardiolipin Biosynthesis CL(22:5(4Z,7Z,10Z,13Z,16Z)/20:2(11Z,14Z)/22:5(7Z,10Z,13Z,16Z,19Z)/22:6(4Z,7Z,10Z,13Z,16Z,19Z)) (SMP0713694)

Organism: Rattus norvegicus
Category: Metabolite Pathway / Metabolic

## Description
Cardiolipin (CL) is an important component of the inner mitochondrial membrane where it constitutes about 20% of the total lipid composition. It is essential for the optimal function of numerous enzymes that are involved in mitochondrial energy metabolism (Wikipedia). Cardiolipin biosynthesis occurs mainly in the mitochondria, but there also exists an alternative synthesis route for CDP-diacylglycerol that takes place in the endoplasmic reticulum. This second route may supplement this pathway. All membrane-localized enzymes are coloured dark green in the image. First, dihydroxyacetone phosphate (or glycerone phosphate) from glycolysis is used by the cytosolic enzyme glycerol-3-phosphate dehydrogenase [NAD(+)] to synthesize sn-glycerol 3-phosphate. Second, the mitochondrial outer membrane enzyme glycerol-3-phosphate acyltransferase esterifies an acyl-group to the sn-1 position of sn-glycerol 3-phosphate to form 1-acyl-sn-glycerol 3-phosphate (lysophosphatidic acid or LPA). Third, the enzyme 1-acyl-sn-glycerol-3-phosphate acyltransferase converts LPA into phosphatidic acid (PA or 1,2-diacyl-sn-glycerol 3-phosphate) by esterifying an acyl-group to the sn-2 position of the glycerol backbone. PA is then transferred to the inner mitochondrial membrane to continue cardiolipin synthesis. Fourth, magnesium-dependent phosphatidate cytidylyltransferase catalyzes the conversion of PA into CDP-diacylglycerol. Fifth, CDP-diacylglycerol--glycerol-3-phosphate 3-phosphatidyltransferase synthesizes phosphatidylglycerophosphate (PGP). Sixth, phosphatidylglycerophosphatase and protein-tyrosine phosphatase dephosphorylates PGP to form phosphatidylglycerol (PG). Last, cardiolipin synthase catalyzes the synthesis of cardiolipin by transferring a phosphatidyl group from a second CDP-diacylglycerol to PG. It requires a divalent metal cation cofactor.

## References
PMID 15057822, PMID 22673903, PMID 15489334, PMID 15632090